Transport, extracellular in Homo sapiens
Subsystem of reconA (resendislab/Modeling_Heterogeneity_Cancer_Metabolism_MICOM), a genome-scale metabolic model of Homo sapiens. It holds 148 reactions and 77 genes.

1. FMNALKPle
   H2O + FMN(3-) → phosphate + riboflavin  (extracellular space)
   Genes: ACP1 or ALPI

2. Postulated transport reaction
   riboflavin [extracellular space] ⇌ riboflavin [cytoplasm]
   Evidence: PMID 10049700, 10574970, 11389679, 11557028, 11564694, 12824232, 12930836, 14574404, 16288981, 911815

3. 2-methylcitrate transport via diffusion
   2-methylcitrate(3-) [cytoplasm] ⇌ 2-methylcitrate(3-) [extracellular space]
   Evidence: PMID 426765

4. 3MLDA extracellular transport via diffusion
   1-methyl-4-imidazoleacetic acid [cytoplasm] ⇌ 1-methyl-4-imidazoleacetic acid [extracellular space]
   Evidence: PMID 11411609

5. 5-hydroxy-L-tryptophan secretion via secretory vesicle (ATP driven)
   H2O [cytoplasm] + ATP(4-) [cytoplasm] + 5-hydroxy-L-tryptophan [cytoplasm] → ADP(3-) [cytoplasm] + H+ [cytoplasm] + phosphate [cytoplasm] + 5-hydroxy-L-tryptophan [extracellular space]
   Genes: SLC18A1 or SLC18A2
   Evidence: PMID 12827358, 15383652
   Note: SAB This reaction represents the ATP driven secretion of 5htrp from the cell. It leaves out the vesicle because that is not a compartment. ATP:H ratio is assumed as 1:3 for vacuolar ATPase and substrate:h ratio is 1:2. This gives a 3:2 ratio for substrate:ATP

6. L-arabinitol transport via passive diffusion
   L-arabinitol [cytoplasm] → L-arabinitol [extracellular space]
   Evidence: PMID 15234337

7. acetaldehyde reversible transport
   acetaldehyde [extracellular space] ⇌ acetaldehyde [cytoplasm]

8. adenosine facilated transport in cytosol
   adenosine [extracellular space] ⇌ adenosine [cytoplasm]
   Genes: SLC29A1 or SLC29A2
   Evidence: PMID 10722669, 12838422

9. Choline uniport
   choline [extracellular space] ⇌ choline [cytoplasm]
   Genes: SLC22A2 or SLC22A5
   Evidence: PMID 12883891
   Note: SAB electrogenic, Na indepdendent & rev

10. choline, sodium cotransport
   sodium(1+) [extracellular space] + choline [extracellular space] ⇌ sodium(1+) [cytoplasm] + choline [cytoplasm]
   Genes: SLC5A7
   Evidence: PMID 11027560, 11068039, 12675135

11. Asparagine transport (Na, H coupled)
   H+ [cytoplasm] + 2 sodium(1+) [extracellular space] + L-asparagine [extracellular space] ⇌ H+ [extracellular space] + 2 sodium(1+) [cytoplasm] + L-asparagine [cytoplasm]
   Genes: SLC38A3 or SLC38A5
   Evidence: PMID 10823827, 12845534
   Note: SAB based om PMID 10823827

12. Amino Acid-Polyamine-Organocation (APC) TCDB:2.A.3.8.15
   L-asparagine [cytoplasm] + L-lysinium(1+) [extracellular space] → L-asparagine [extracellular space] + L-lysinium(1+) [cytoplasm]
   Genes: SLC7A9
   Evidence: PMID 14770309, 14770310

13. Serine/Lysine Na-dependent exchange (Ser in)
   sodium(1+) [extracellular space] + L-serine [extracellular space] + L-lysinium(1+) [cytoplasm] → sodium(1+) [cytoplasm] + L-serine [cytoplasm] + L-lysinium(1+) [extracellular space]
   Genes: SLC3A1 and SLC7A7
   Evidence: PMID 14770310
   Note: SAB see PMID 14770310

14. L-lysine transport in via sodium symport
   sodium(1+) [extracellular space] + L-lysinium(1+) [extracellular space] → sodium(1+) [cytoplasm] + L-lysinium(1+) [cytoplasm]
   Genes: SLC22A5 or SLC6A14
   Evidence: PMID 11133652, 12719981

15. citrate transport via sodium symport
   2 sodium(1+) [extracellular space] + citrate(3-) [extracellular space] ⇌ 2 sodium(1+) [cytoplasm] + citrate(3-) [cytoplasm]
   Genes: SLC13A2
   Evidence: PMID 8946005, 8967342

16. Active transport
   H+ [extracellular space] + citrate(3-) [extracellular space] ⇌ H+ [cytoplasm] + citrate(3-) [cytoplasm]
   Evidence: PMID 10049700, 10574970, 11389679, 11557028, 11564694, 12824232, 12930836, 14574404, 16288981, 911815

17. citrate transport via sodium symport
   4 sodium(1+) [extracellular space] + citrate(3-) [extracellular space] ⇌ 4 sodium(1+) [cytoplasm] + citrate(3-) [cytoplasm]
   Genes: SLC13A5
   Evidence: PMID 12177002, 12445824

18. Dopamine reversible transport in via sodium symport (1:2)
   2 sodium(1+) [extracellular space] + dopaminium(1+) [extracellular space] ⇌ 2 sodium(1+) [cytoplasm] + dopaminium(1+) [cytoplasm]
   Genes: SLC6A2 or SLC6A3
   Evidence: PMID 12719981

19. Dopamine uniport
   dopaminium(1+) [extracellular space] ⇌ dopaminium(1+) [cytoplasm]
   Genes: SLC22A2 or SLC22A3 or SLC22A5
   Evidence: PMID 12883891
   Note: SAB electrogenic, Na indepdendent & rev NJ

20. galactose transport via sodium symport
   sodium(1+) [extracellular space] + D-galactose [extracellular space] ⇌ sodium(1+) [cytoplasm] + D-galactose [cytoplasm]
   Genes: SLC5A2 or SLC5A9 or SLC5A10
   Evidence: PMID 20980548, 21527736, 22212718, 24653705
   Note: GALt4 in recon 1 needs to be modified for GPRs. Unlike in hSGLT1, D-galactose is a poor substrate for hSGLT2 with a K0.5 of 100 mM. Main trnasporter in kidney for re-absoprtion of sugars. GALt4 reaction in recon 1 needs to be updated for GPR. Role of

21. galactose transport (uniport)
   D-galactose [extracellular space] ⇌ D-galactose [cytoplasm]
   Genes: SLC2A1 or SLC2A2 or SLC2A3 or SLC2A10 or SLC2A8
   Evidence: PMID 10421229, 10821868, 10860996, 11247674, 11592815, 11882499, 12135767, 12750891, 1701966, 2182619, 3103217, 3170580, 3399500, 3839598, 7926364, 8504756, 9230074, 9770484

22. D-galactose transport  via proton symport
   2 H+ [extracellular space] + D-galactose [extracellular space] ⇌ 2 H+ [cytoplasm] + D-galactose [cytoplasm]
   Genes: SLC5A1
   Evidence: PMID 11024018, 11034615, 12748858, 2490366, 8063771

23. Glutamine transport (Na, H coupled)
   H+ [cytoplasm] + 2 sodium(1+) [extracellular space] + L-glutamine [extracellular space] ⇌ H+ [extracellular space] + 2 sodium(1+) [cytoplasm] + L-glutamine [cytoplasm]
   Genes: SLC38A3 or SLC38A5
   Evidence: PMID 10823827, 12845534
   Note: SAB based om PMID 10823827

24. L-alanine/glutamine reversible exchange
   D-alanine [extracellular space] + L-glutamine [cytoplasm] ⇌ D-alanine [cytoplasm] + L-glutamine [extracellular space]
   Genes: SLC3A2 and SLC7A10
   Evidence: PMID 10734121, 10863037, 14770310

25. D-alanine/glycine reversible exchange
   D-alanine [extracellular space] + glycine [cytoplasm] ⇌ D-alanine [cytoplasm] + glycine [extracellular space]
   Genes: SLC3A2 and SLC7A10
   Evidence: PMID 10734121, 10863037, 14770310

26. exit of D-alanine from the enterocytes
   D-alanine [cytoplasm] → D-alanine [extracellular space]
   Note: no specific transporter for exit of D-alanine could be found, so diffusion mechanism is assumed.

27. L-alanine/glycine reversible exchange
   L-alanine [extracellular space] + glycine [cytoplasm] ⇌ L-alanine [cytoplasm] + glycine [extracellular space]
   Genes: SLC3A2 and SLC7A10
   Evidence: PMID 10734121, 10863037, 14770310

28. Amino Acid-Polyamine-Organocation (APC) TCDB:2.A.3.8.15
   L-alanine [cytoplasm] + L-lysinium(1+) [extracellular space] → L-alanine [extracellular space] + L-lysinium(1+) [cytoplasm]
   Genes: SLC7A9
   Evidence: PMID 14770309, 14770310

29. L-Serine/Glycine reversible exchange
   glycine [cytoplasm] + L-serine [extracellular space] ⇌ glycine [extracellular space] + L-serine [cytoplasm]
   Genes: SLC3A2 and SLC7A10
   Evidence: PMID 10734121, 10863037, 14770310

30. L-threonine/glycine reversible exchange
   glycine [cytoplasm] + L-threonine [extracellular space] ⇌ glycine [extracellular space] + L-threonine [cytoplasm]
   Genes: SLC3A2 and SLC7A10
   Evidence: PMID 10734121, 10863037, 14770310

31. glycine reversible transport via sodium and chloride symport (3:1:1)
   3 sodium(1+) [extracellular space] + glycine [extracellular space] + chloride [extracellular space] ⇌ 3 sodium(1+) [cytoplasm] + glycine [cytoplasm] + chloride [cytoplasm]
   Genes: SLC6A5
   Evidence: PMID 12719981

32. K+-Cl- cotransporter (NH4+)
   ammonium [extracellular space] + chloride [extracellular space] ⇌ ammonium [cytoplasm] + chloride [cytoplasm]
   Genes: SLC12A4 or SLC12A6 or SLC12A7
   Evidence: PMID 10187864, 10347194, 10600773, 121106695, 12657561, 8663127

33. K+-Cl- cotransport
   potassium(1+) [extracellular space] + chloride [extracellular space] ⇌ potassium(1+) [cytoplasm] + chloride [cytoplasm]
   Genes: SLC12A4 or SLC12A6 or SLC12A7 or SLC12A5
   Evidence: PMID 10187864, 10347194, 10600773, 121106695, 12657561, 12739168, 8663127

34. Seratonin reversible transport in via sodium symport/potassium antiport (1:2)
   2 sodium(1+) [extracellular space] + 2 potassium(1+) [cytoplasm] + serotonin(1+) [extracellular space] ⇌ 2 sodium(1+) [cytoplasm] + serotonin(1+) [cytoplasm] + 2 potassium(1+) [extracellular space]
   Genes: SLC6A4
   Evidence: PMID 12719981

35. Na+/K+ exchanging ATPase, EC 3.6.3.9
   H2O [cytoplasm] + ATP(4-) [cytoplasm] + sodium(1+) [cytoplasm] + potassium(1+) [extracellular space] → ADP(3-) [cytoplasm] + H+ [cytoplasm] + phosphate [cytoplasm] + sodium(1+) [extracellular space] + potassium(1+) [cytoplasm]
   Genes: (ATP1A4 and ATP1B1) or (ATP1A4 and ATP1B4) or (ATP1A1 and ATP1B1) or (ATP1A1 and ATP1B2) or (ATP1A1 and ATP1B3) or (ATP1A1 and ATP1B4) or (ATP1A2 and ATP1B1) or (ATP1A2 and ATP1B2) or (ATP1A2 and ATP1B4) or (ATP1A3 and ATP1B1) or (ATP1A3 and ATP1B2)
   Evidence: PMID 10456317, 8833915, 9159180
   Note: AMF TDV (8/25/2005, stoichiometry changed)

36. adenosine transport (Na/Adn cotransport)
   sodium(1+) [extracellular space] + adenosine [extracellular space] → sodium(1+) [cytoplasm] + adenosine [cytoplasm]
   Genes: SLC28A1 or SLC28A2 or SLC28A3
   Evidence: PMID 12856181

37. Betaine transport (sodium symport) (2:1)
   2 sodium(1+) [extracellular space] + glycine betaine [extracellular space] ⇌ 2 sodium(1+) [cytoplasm] + glycine betaine [cytoplasm]
   Genes: SLC6A12
   Evidence: PMID 12719981

38. Histidine transport (Na, H coupled)
   H+ [cytoplasm] + 2 sodium(1+) [extracellular space] + L-histidine [extracellular space] ⇌ H+ [extracellular space] + 2 sodium(1+) [cytoplasm] + L-histidine [cytoplasm]
   Genes: SLC38A3
   Evidence: PMID 10823827, 12845534
   Note: SAB based om PMID 10823827

39. inositol transport via sodium symport
   sodium(1+) [extracellular space] + myo-inositol [extracellular space] ⇌ sodium(1+) [cytoplasm] + myo-inositol [cytoplasm]
   Genes: SLC5A3
   Evidence: PMID 12748858, 1372904, 15546855, 7537337, 7789985

40. inositol transport in via proton symport
   H+ [extracellular space] + myo-inositol [extracellular space] ⇌ H+ [cytoplasm] + myo-inositol [cytoplasm]
   Genes: SLC2A13
   Evidence: PMID 11500374, 12750891

41. inositol transport via sodium symport
   2 sodium(1+) [extracellular space] + myo-inositol [extracellular space] ⇌ 2 sodium(1+) [cytoplasm] + myo-inositol [cytoplasm]
   Genes: SLC5A11
   Evidence: PMID 12039040, 12133831

42. lactate transport by SMCT1
   sodium(1+) [extracellular space] + (S)-lactate [extracellular space] ⇌ sodium(1+) [cytoplasm] + (S)-lactate [cytoplasm]
   Genes: SLC5A8
   Evidence: PMID 14966140, 24653705
   Note: Na+-coupled transport of lactate, pyruvate, and the short-chain fatty acids acetate, propionate, and butyrate mediated by SMCT1

43. Major Facilitator(MFS) TCDB:2.A.1.13.1
   2-oxoglutarate(2-) [extracellular space] + (S)-lactate [cytoplasm] ⇌ 2-oxoglutarate(2-) [cytoplasm] + (S)-lactate [extracellular space]
   Evidence: PMID 12739169

44. Major Facilitator(MFS) TCDB:2.A.1.13.1
   2-oxoglutarate(2-) [cytoplasm] + pyruvate [extracellular space] ⇌ pyruvate [cytoplasm] + 2-oxoglutarate(2-) [extracellular space]
   Evidence: PMID 12739169

45. Major Facilitator(MFS) TCDB:2.A.1.13.1
   acetate [cytoplasm] + 2-oxoglutarate(2-) [extracellular space] ⇌ 2-oxoglutarate(2-) [cytoplasm] + acetate [extracellular space]
   Evidence: PMID 12739169

46. acetate reversible transport via proton symport
   H+ [extracellular space] + acetate [extracellular space] ⇌ H+ [cytoplasm] + acetate [cytoplasm]
   Evidence: PMID 9651205

47. Major Facilitator(MFS) TCDB:2.A.1.13.1
   2-oxoglutarate(2-) [extracellular space] + formate [cytoplasm] ⇌ 2-oxoglutarate(2-) [cytoplasm] + formate [extracellular space]
   Evidence: PMID 12739169

48. Major Facilitator(MFS) TCDB:2.A.1.13.1
   propionate [cytoplasm] + 2-oxoglutarate(2-) [extracellular space] ⇌ 2-oxoglutarate(2-) [cytoplasm] + propionate [extracellular space]
   Evidence: PMID 12739169

49. Major Facilitator(MFS) TCDB:2.A.1.13.1
   acetoacetate [cytoplasm] + 2-oxoglutarate(2-) [extracellular space] ⇌ 2-oxoglutarate(2-) [cytoplasm] + acetoacetate [extracellular space]
   Evidence: PMID 12739169

50. Major Facilitator(MFS) TCDB:2.A.1.13.1
   acetoacetate [cytoplasm] + all-trans-retinoate [extracellular space] ⇌ acetoacetate [extracellular space] + all-trans-retinoate [cytoplasm]
   Evidence: PMID 12739169

51. retinoic acid transport
   all-trans-retinoate [cytoplasm] ⇌ all-trans-retinoate [extracellular space]
   Evidence: PMID 8630327

52. Major Facilitator(MFS) TCDB:2.A.1.13.1
   pyruvate [extracellular space] + all-trans-retinoate [cytoplasm] ⇌ pyruvate [cytoplasm] + all-trans-retinoate [extracellular space]
   Evidence: PMID 12739169

53. Major Facilitator(MFS) TCDB:2.A.1.13.1
   (R)-3-hydroxybutyrate [cytoplasm] + all-trans-retinoate [extracellular space] ⇌ (R)-3-hydroxybutyrate [extracellular space] + all-trans-retinoate [cytoplasm]
   Evidence: PMID 12739169

54. (R)-3-Hydroxybutanoate transport via H+ symport
   H+ [extracellular space] + (R)-3-hydroxybutyrate [extracellular space] ⇌ H+ [cytoplasm] + (R)-3-hydroxybutyrate [cytoplasm]
   Evidence: PMID 1408469, 16380372

55. Major Facilitator(MFS) TCDB:2.A.1.13.1
   2-oxoglutarate(2-) [extracellular space] + (R)-3-hydroxybutyrate [cytoplasm] ⇌ 2-oxoglutarate(2-) [cytoplasm] + (R)-3-hydroxybutyrate [extracellular space]
   Evidence: PMID 12739169

56. sodium proton antiporter (H:NA is 1:1)
   H+ [extracellular space] + sodium(1+) [cytoplasm] ⇌ H+ [cytoplasm] + sodium(1+) [extracellular space]
   Genes: SLC9A1 or SLC9A2 or SLC9A3 or SLC9A4 or SLC9A5
   Evidence: PMID 10444453, 12845533, 2536298, 2581505, 7631746, 7759094, 8199403, 8595899, 9933641

57. sodium/ammonium proton antiporter
   sodium(1+) [cytoplasm] + ammonium [extracellular space] ⇌ ammonium [cytoplasm] + sodium(1+) [extracellular space]
   Genes: SLC9A1 or SLC9A2 or SLC9A3
   Evidence: PMID 10444453, 12845533, 2536298, 2581505, 7631746, 8199403, 8595899

58. Norepinephrine reversible transport in via sodium symport (1:2)
   2 sodium(1+) [extracellular space] + noradrenaline [extracellular space] ⇌ 2 sodium(1+) [cytoplasm] + noradrenaline [cytoplasm]
   Genes: SLC6A2 or SLC6A3
   Evidence: PMID 12719981

59. Serine transport (Na, H coupled)
   H+ [cytoplasm] + 2 sodium(1+) [extracellular space] + L-serine [extracellular space] ⇌ H+ [extracellular space] + 2 sodium(1+) [cytoplasm] + L-serine [cytoplasm]
   Genes: SLC38A5
   Evidence: PMID 12845534
   Note: SAB based on PMID 12845534

60. sulfate transport via sodium symport
   2 sodium(1+) [extracellular space] + sulfate [extracellular space] ⇌ 2 sodium(1+) [cytoplasm] + sulfate [cytoplasm]
   Genes: SLC13A4
   Evidence: PMID 10535998, 15607730

61. succinate transport via sodium symport
   2 sodium(1+) [extracellular space] + succinate(2-) [extracellular space] ⇌ 2 sodium(1+) [cytoplasm] + succinate(2-) [cytoplasm]
   Genes: SLC13A2
   Evidence: PMID 8946005, 8967342

62. Active transport
   sodium(1+) [extracellular space] + pantothenic acid [extracellular space] ⇌ sodium(1+) [cytoplasm] + pantothenic acid [cytoplasm]
   Evidence: PMID 10334869, 12603856, 17024033, 9516450

63. Proline transport (sodium symport) (2:1)
   2 sodium(1+) [extracellular space] + L-proline [extracellular space] ⇌ 2 sodium(1+) [cytoplasm] + L-proline [cytoplasm]
   Genes: SLC6A7
   Evidence: PMID 12719981

64. transport of L-Cysteine into the cell coupled with co-transport with Sodium and counter transport with proton by SNAT5 transporter.
   H+ [cytoplasm] + sodium(1+) [extracellular space] + L-cysteine [extracellular space] ⇌ H+ [extracellular space] + sodium(1+) [cytoplasm] + L-cysteine [cytoplasm]
   Genes: SLC38A5
   Evidence: PMID 12845534, 18195088
   Note: SNAT5 performs both symport with sodium and antiport with proton, for the net transport of neutral amino acid into the cell. Cellular localization has been reported in stomach, brain, liver, lung, small intestine, spleen, colon and kidney. (PMID: 12845534)

65. Amino Acid-Polyamine-Organocation (APC) TCDB:2.A.3.8.15
   L-cysteine [cytoplasm] + L-lysinium(1+) [extracellular space] → L-cysteine [extracellular space] + L-lysinium(1+) [cytoplasm]
   Genes: SLC7A9
   Evidence: PMID 14770309, 14770310

66. transport of Glycine into the cell coupled with co-transport with Sodium and counter transport with proton by SNAT5 transporter.
   H+ [cytoplasm] + sodium(1+) [extracellular space] + glycine [extracellular space] ⇌ H+ [extracellular space] + sodium(1+) [cytoplasm] + glycine [cytoplasm]
   Genes: SLC38A5
   Evidence: PMID 12845534, 18195088
   Note: SNAT5 performs both symport with sodium and antiport with proton, for the net transport of neutral amino acid into the cell. Cellular localization has been reported in stomach, brain, liver, lung, small intestine, spleen, colon and kidney. (PMID: 12845534)

67. Amino Acid-Polyamine-Organocation (APC) TCDB:2.A.3.8.15
   glycine [cytoplasm] + L-lysinium(1+) [extracellular space] → glycine [extracellular space] + L-lysinium(1+) [cytoplasm]
   Genes: SLC7A9
   Evidence: PMID 14770309, 14770310

68. Bicarbonate transport (Na/HCO3 1:3 cotransport)
   3 hydrogencarbonate [extracellular space] + sodium(1+) [extracellular space] ⇌ 3 hydrogencarbonate [cytoplasm] + sodium(1+) [cytoplasm]
   Genes: SLC4A4
   Evidence: PMID 11875267
   Note: Na/hco3 co-transporter, expressed at the basolateral side, meant for uptake of hco3, expressed highly in the intestine (NBC1).

69. Resistance-Nodulation-Cell Division (RND) TCDB:2.A.60.1.5
   hydrogencarbonate [cytoplasm] + arachidonate [extracellular space] + S-(2,4-dinitrophenyl)glutathione [cytoplasm] ⇌ hydrogencarbonate [extracellular space] + arachidonate [cytoplasm] + S-(2,4-dinitrophenyl)glutathione [extracellular space]
   Genes: SLCO1B1
   Evidence: PMID 11076396, 14579113

70. Resistance-Nodulation-Cell Division (RND) TCDB:2.A.60.1.14
   hydrogencarbonate [extracellular space] + noradrenaline [cytoplasm] + S-(2,4-dinitrophenyl)glutathione [extracellular space] ⇌ hydrogencarbonate [cytoplasm] + noradrenaline [extracellular space] + S-(2,4-dinitrophenyl)glutathione [cytoplasm]
   Genes: SLCO1A2
   Evidence: PMID 14579113

71. Resistance-Nodulation-Cell Division (RND) TCDB:2.A.60.1.14
   hydrogencarbonate [cytoplasm] + acetylcholine [extracellular space] + glutathionate(1-) [cytoplasm] ⇌ hydrogencarbonate [extracellular space] + acetylcholine [cytoplasm] + glutathionate(1-) [extracellular space]
   Genes: SLCO1A2
   Evidence: PMID 14579113

72. Acetylcholine secretion via secretory vesicle (ATP driven)
   H2O [cytoplasm] + ATP(4-) [cytoplasm] + acetylcholine [cytoplasm] → ADP(3-) [cytoplasm] + H+ [cytoplasm] + phosphate [cytoplasm] + acetylcholine [extracellular space]
   Genes: SLC18A3
   Evidence: PMID 12827358, 15383652
   Note: SAB This reaction represents the ATP driven secretion of ach from the cell. It leaves out the vesicle because that is not a compartment. ATP:H ratio is assumed as 1:3 for vacuolar ATPase and substrate:h ratio is 1:2. This gives a 3:2 ratio for substrate:ATP

73. Amino Acid-Polyamine-Organocation (APC) TCDB:2.A.3.8.15
   L-lysinium(1+) [extracellular space] + L-proline [cytoplasm] → L-lysinium(1+) [cytoplasm] + L-proline [extracellular space]
   Genes: SLC7A9
   Evidence: PMID 14770309, 14770310

74. L-Serine/Glutamine reversible exchange
   L-glutamine [cytoplasm] + L-serine [extracellular space] ⇌ L-glutamine [extracellular space] + L-serine [cytoplasm]
   Genes: SLC3A2 and SLC7A10
   Evidence: PMID 10734121, 10863037, 14770310

75. L-threonine/glycine reversible exchange
   L-glutamine [cytoplasm] + L-threonine [extracellular space] ⇌ L-glutamine [extracellular space] + L-threonine [cytoplasm]
   Genes: SLC3A2 and SLC7A10
   Evidence: PMID 10734121, 10863037, 14770310

76. Amino Acid-Polyamine-Organocation (APC) TCDB:2.A.3.8.15
   L-threonine [cytoplasm] + L-lysinium(1+) [extracellular space] → L-threonine [extracellular space] + L-lysinium(1+) [cytoplasm]
   Genes: SLC7A9
   Evidence: PMID 14770309, 14770310

77. Amino Acid-Polyamine-Organocation (APC) TCDB:2.A.3.8.15
   L-serine [cytoplasm] + L-lysinium(1+) [extracellular space] → L-serine [extracellular space] + L-lysinium(1+) [cytoplasm]
   Genes: SLC7A9
   Evidence: PMID 14770309, 14770310

78. Major Facilitator(MFS) TCDB:2.A.18.6.3
   sodium(1+) [extracellular space] + L-aspartate(1-) [extracellular space] → sodium(1+) [cytoplasm] + L-aspartate(1-) [cytoplasm]
   Evidence: PMID 10823827

79. Major Facilitator(MFS) TCDB:2.A.18.6.3
   sodium(1+) [extracellular space] + L-glutamate(1-) [extracellular space] → sodium(1+) [cytoplasm] + L-glutamate(1-) [cytoplasm]
   Evidence: PMID 10823827

80. Orotate-Glutamate Antiport
   L-glutamate(1-) [cytoplasm] + orotate [extracellular space] ⇌ L-glutamate(1-) [extracellular space] + orotate [cytoplasm]
   Genes: SLC22A7

81. Postulated transport reaction
   orotate [extracellular space] ⇌ orotate [cytoplasm]
   Evidence: PMID 7419607

82. Major Facilitator(MFS) TCDB:2.A.1.14.6
   sodium(1+) [extracellular space] + phosphate [extracellular space] → phosphate [cytoplasm] + sodium(1+) [cytoplasm]
   Genes: SLC17A1
   Evidence: PMID 12811560

83. transport of D-Galactose from extracellular space to cytosol of mucosal cells in small intestine
   H2O [cytoplasm] + ATP(4-) [cytoplasm] + 2 sodium(1+) [extracellular space] + D-galactose [extracellular space] → ADP(3-) [cytoplasm] + H+ [cytoplasm] + phosphate [cytoplasm] + 2 sodium(1+) [cytoplasm] + D-galactose [cytoplasm]
   Genes: SLC5A1
   Evidence: PMID 17468205, 7730974, 14642859, 20522896
   Note: SGLT-1 can also transport sugars coupled with H+ instead of Na+, under conditions of decreased extra-cellular ph. However, the affinity for glucose decreases with H+ coupled transport. (PMID: 17468205). The transport system is energized by Na/K ATPase activity (PMID: 7730974, Journal of animal science (2001) volume 79, (E suppl) E59:E72). Reversible transport for SGLT-1 has been suggested in a 6-state model in PMCID: PMC3000923.

84. transport of L-Lysine into the intestinal cells by ATB0 transporter
   2 sodium(1+) [extracellular space] + L-lysinium(1+) [extracellular space] + chloride [extracellular space] → 2 sodium(1+) [cytoplasm] + L-lysinium(1+) [cytoplasm] + chloride [cytoplasm]
   Genes: SLC6A14
   Evidence: PMID 18195088
   Note: ATB0 is both sodium and chloride coupled, with reaction stoichiometry 2Na+:1cl:1amino acid. The transporter is localted in the intestine, has a broad substrate specificity (both neutral and cationic amino acids), but is not involved in the transport of aspartate, glutamate and proline (PMID:18195088).

85. adenosine transport (1:2 Na/Adn cotransport)
   2 sodium(1+) [extracellular space] + adenosine [extracellular space] → 2 sodium(1+) [cytoplasm] + adenosine [cytoplasm]
   Genes: SLC28A3

86. inosine transport in via sodium (1:2) symport
   2 sodium(1+) [extracellular space] + inosine [extracellular space] → 2 sodium(1+) [cytoplasm] + inosine [cytoplasm]
   Genes: SLC28A3

87. Inosine transport (diffusion)
   inosine [extracellular space] ⇌ inosine [cytoplasm]
   Genes: SLC29A1 or SLC29A2
   Evidence: PMID 10722669, 12838422

88. Serotonin uniport
   serotonin(1+) [extracellular space] ⇌ serotonin(1+) [cytoplasm]
   Genes: SLC22A1 or SLC22A2
   Evidence: PMID 12883891
   Note: SAB electrogenic, Na indepdendent & rev NJ

89. Amino Acid-Polyamine-Organocation (APC) TCDB:2.A.3.8.15
   L-glutamine [cytoplasm] + L-lysinium(1+) [extracellular space] → L-glutamine [extracellular space] + L-lysinium(1+) [cytoplasm]
   Genes: SLC7A9
   Evidence: PMID 14770309, 14770310

90. L-lysine transport via diffusion (extracellular to cytosol)
   L-lysinium(1+) [extracellular space] → L-lysinium(1+) [cytoplasm]
   Genes: SLC7A1 or SLC7A2 or SLC7A3 or SLC38A4
   Evidence: PMID 11342143, 11414754, 11591158, 11891586, 12049641, 1348489, 14770310, 7534987, 8954799

91. Amino Acid-Polyamine-Organocation (APC) TCDB:2.A.3.8.15
   L-lysinium(1+) [extracellular space] + L-methionine [cytoplasm] → L-lysinium(1+) [cytoplasm] + L-methionine [extracellular space]
   Genes: SLC7A9
   Evidence: PMID 14770309, 14770310

92. Amino Acid-Polyamine-Organocation (APC) TCDB:2.A.3.8.15
   L-lysinium(1+) [extracellular space] + L-tryptophan [cytoplasm] → L-lysinium(1+) [cytoplasm] + L-tryptophan [extracellular space]
   Genes: SLC7A9
   Evidence: PMID 14770309, 14770310

93. Amino Acid-Polyamine-Organocation (APC) TCDB:2.A.3.8.15
   L-lysinium(1+) [extracellular space] + L-phenylalanine [cytoplasm] → L-lysinium(1+) [cytoplasm] + L-phenylalanine [extracellular space]
   Genes: SLC7A9
   Evidence: PMID 14770309, 14770310

94. Transport of L-Leucine into the cell and efflux of L-Phenylalanine out of the cell by LAT2 on the basolateral surfaces of kidney and intestine.
   L-leucine [extracellular space] + L-phenylalanine [cytoplasm] ⇌ L-phenylalanine [extracellular space] + L-leucine [cytoplasm]
   Evidence: PMID 10574970, 18195088
   Note: higer affinity for small neutral amino acids that LAT1, functions as exchanger (antiport system), at the basolateral surface of memebranes in transporting epithelia. Localized in the proximal tubule of kidney, small intestine. Lesser expression in ivary, placenta and brain. Heterodimerization with CD-98 for traficking of the complex to the mebrane. (Pflugers Arch-Eur J Physiol (2000) 440:503-512 DOI 10.1007/s00420000274). LAT2 carries both influx and efflux of phenylalanine, leucine and isoleucine, hence such reactions are reversible.

95. Amino Acid-Polyamine-Organocation (APC) TCDB:2.A.3.8.15
   L-lysinium(1+) [extracellular space] + L-leucine [cytoplasm] → L-lysinium(1+) [cytoplasm] + L-leucine [extracellular space]
   Genes: SLC7A9
   Evidence: PMID 14770309, 14770310

96. Amino Acid-Polyamine-Organocation (APC) TCDB:2.A.3.8.15
   L-lysinium(1+) [extracellular space] + L-tyrosine [cytoplasm] → L-lysinium(1+) [cytoplasm] + L-tyrosine [extracellular space]
   Genes: SLC7A9
   Evidence: PMID 14770309, 14770310

97. Amino Acid-Polyamine-Organocation (APC) TCDB:2.A.3.8.15
   L-lysinium(1+) [extracellular space] + L-valine [cytoplasm] → L-lysinium(1+) [cytoplasm] + L-valine [extracellular space]
   Genes: SLC7A9
   Evidence: PMID 14770309, 14770310

98. Amino Acid-Polyamine-Organocation (APC) TCDB:2.A.3.8.15
   L-lysinium(1+) [extracellular space] + L-isoleucine [cytoplasm] → L-lysinium(1+) [cytoplasm] + L-isoleucine [extracellular space]
   Genes: SLC7A9
   Evidence: PMID 14770309, 14770310

99. chloride transport via formate countertransport
   chloride [extracellular space] + 2 formate [cytoplasm] → chloride [cytoplasm] + 2 formate [extracellular space]
   Genes: SLC26A4
   Evidence: PMID 12759755

100. chloride transport via oxalate countertransport (2:1)
   2 chloride [extracellular space] + oxalate(2-) [cytoplasm] → 2 chloride [cytoplasm] + oxalate(2-) [extracellular space]
   Genes: SLC26A6
   Evidence: PMID 12759755

101. CO2 transporter via diffusion
   CO2 [extracellular space] ⇌ CO2 [cytoplasm]
   Note: tv renamed from CO2TPr to CO2t NCD

102. diacylglycerol transport, EC 2.7.1.107
   diglyceride [extracellular space] ⇌ diglyceride [cytoplasm]

103. deoxyribose transport via diffusion
   2-deoxy-D-ribose [extracellular space] ⇌ 2-deoxy-D-ribose [cytoplasm]
   Evidence: PMID 9693094

104. glucose transport via membrane vesicle
   D-glucopyranose [endoplasmic reticulum] → D-glucopyranose [extracellular space]
   Evidence: PMID 11882499

105. hydrogen peroxide transport via diffusion
   hydrogen peroxide [extracellular space] ⇌ hydrogen peroxide [cytoplasm]
   Evidence: PMID 2989289

106. Histamine uniport
   histaminium [extracellular space] ⇌ histaminium [cytoplasm]
   Genes: SLC22A2 or SLC22A3 or SLC22A5
   Evidence: PMID 12883891
   Note: SAB electrogenic, Na indepdendent & rev NJ

107. L-histidine transport via diffusion (extracellular to cytosol)
   L-histidine [extracellular space] → L-histidine [cytoplasm]
   Genes: SLC38A4
   Evidence: PMID 11342143, 11414754

108. monoacylglycerol 2 transport, EC 1.2.1.5
   monoglyceride [extracellular space] ⇌ monoglyceride [cytoplasm]
   Evidence: PMID 10344773

109. Methylglyoxal transport (cytosol to extracellular)
   methylglyoxal [cytoplasm] → methylglyoxal [extracellular space]

110. o2 transport (diffusion)
   dioxygen [extracellular space] ⇌ dioxygen [cytoplasm]
   Note: tv renamed from O2TP to O2t to avoid confusion with transport reaction from cytosol to peroxisome NCD

111. phosphatidylethanolamine transport
   phosphatidylethanolamine [extracellular space] ⇌ phosphatidylethanolamine [cytoplasm]
   Evidence: PMID 11591435, 12814641, 15599942, 1679347, 7487879, 8188243

112. phosphatidylglycerol transport, EC 3.1.3.18
   phosphatidylglycerol(1-) [extracellular space] ⇌ phosphatidylglycerol(1-) [cytoplasm]
   Evidence: PMID 2164460, 6290284

113. phosphatidylserine transport, EC 2.7.8.8
   phosphatidyl-L-serine(1-) [extracellular space] ⇌ phosphatidyl-L-serine(1-) [cytoplasm]

114. pyridoxine transport via diffusion
   pyridoxine [extracellular space] ⇌ pyridoxine [cytoplasm]
   Evidence: PMID 6380540

115. Pyridoxal transport
   pyridoxal [extracellular space] ⇌ pyridoxal [cytoplasm]
   Evidence: PMID 6380540

116. RTOTAL transport
   fatty acid anion [extracellular space] ⇌ fatty acid anion [cytoplasm]
   Evidence: PMID 14598172

117. sulfate transport via oxalate countertransport (2:1)
   oxalate(2-) [cytoplasm] + 2 sulfate [extracellular space] → oxalate(2-) [extracellular space] + 2 sulfate [cytoplasm]
   Genes: SLC26A6
   Evidence: PMID 12759755

118. sphingosylphosphorylcholine transport (diffusion)
   sphingosylphosphocholine acid [cytoplasm] ⇌ sphingosylphosphocholine acid [extracellular space]
   Evidence: PMID 12069827

119. tetrahydrofolate transport via anion exchange
   H2O [cytoplasm] + (6S)-5,6,7,8-tetrahydrofolate(2-) [extracellular space] ⇌ H2O [extracellular space] + (6S)-5,6,7,8-tetrahydrofolate(2-) [cytoplasm]
   Genes: SLC19A1
   Evidence: PMID 11375437, 14770311

120. Thiamine monophosphate transport in via anion antiport
   H2O [cytoplasm] + thiamine(1+) monophosphate(2-) [extracellular space] ⇌ H2O [extracellular space] + thiamine(1+) monophosphate(2-) [cytoplasm]
   Genes: SLC19A1
   Evidence: PMID 10542220, 14770311

121. urea, water cotransport
   H2O [extracellular space] + Urea [extracellular space] ⇌ H2O [cytoplasm] + Urea [cytoplasm]
   Genes: SLC5A1
   Evidence: PMID 11024018, 11034615, 12748858, 2490366, 8063771

122. Vitamin D3 release
   calciol [cytoplasm] → calciol [extracellular space]
   Note: I am not sure how vitamin D3 is released from Skin cells based on Vitamins, G.F.M. Ball,2004, Blackwell publishing, 1st ed (book) pg.193 IT

123. Xylitol transport via passive diffusion
   xylitol [extracellular space] ⇌ xylitol [cytoplasm]
   Evidence: PMID 6821187

124. Facilitated diffusion
   FAD [extracellular space] ⇌ FAD [cytoplasm]
   Evidence: PMID 14977409, 17466261

125. Diffusion
   pyridoxal 5'-phosphate(2-) [extracellular space] ⇌ pyridoxal 5'-phosphate(2-) [cytoplasm]
   Evidence: PMID 14977409

126. Facilitated diffusion
   UTP(4-) [cytoplasm] ⇌ UTP(4-) [extracellular space]
   Evidence: PMID 179827, 9305892

127. Amino acid transporter ATB0+ Facilitated diffusion
   beta-alanine [cytoplasm] ⇌ beta-alanine [extracellular space]
   Evidence: PMID 10721894, 11787643, 12269802, 12504794, 16955229, 17401668, 18599538, 3132542, 487087, 551321, 6418146, 7731061, 8010975, 8382624, 8654117, 8899554, 911815, 917262

128. Free diffusion
   hydrosulfide [cytoplasm] ⇌ hydrosulfide [extracellular space]
   Evidence: PMID 11023036, 12739169, 12856180, 12883891, 1554704, 18021224, 4553030, 793184, 8725559, 8781017

129. ATP Exporter (ATP-E) TCDB:9.A.6.1.1
   ATP(4-) [cytoplasm] ⇌ ATP(4-) [extracellular space]
   Evidence: PMID 10913128, 11147574, 11557556, 12269403, 14613890, 15210701, 15958381, 17124168, 179827, 18697206, 3031070, 3244197, 9305892

130. Phosphopantetheine Adenylyltransferase, Extracellular, EC 2.7.7.3
   H+ + ATP(4-) + pantetheine 4'-phosphate(2-) ⇌ diphosphate(3-) + 3'-dephospho-CoA(2-)  (extracellular space)

131. Utilized transport
   glutathionate(1-) [cytoplasm] → glutathionate(1-) [extracellular space]
   Evidence: PMID 15845416

132. ATP-binding Cassette (ABC) TCDB:3.A.1.211.1
   H2O [cytoplasm] + ATP(4-) [cytoplasm] + oleate [cytoplasm] → ADP(3-) [cytoplasm] + H+ [cytoplasm] + phosphate [cytoplasm] + oleate [extracellular space]
   Genes: ABCA1
   Evidence: PMID 16858612

133. ATP-binding Cassette (ABC) TCDB:3.A.1.211.1
   H2O [cytoplasm] + ATP(4-) [cytoplasm] + alpha-linolenate [cytoplasm] → ADP(3-) [cytoplasm] + H+ [cytoplasm] + phosphate [cytoplasm] + alpha-linolenate [extracellular space]
   Genes: ABCA1
   Evidence: PMID 16858612

134. CHOLESTTDe vesicular transport
   cholesterol [cytoplasm] → cholesterol [extracellular space]
   Note: transported in chylomicrons into lymph

135. transport of THF into the protal blood
   5-methyltetrahydrofolate(2-) [cytoplasm] → 5-methyltetrahydrofolate(2-) [extracellular space]
   Note: 5-methylfolate is found in the portal circulation, so this reaction was added as folate exit from the enterocytes. The transport is carrier proteen mediated, Na+ independant and electro-neutral.

136. difussion of glycerol accross the brush border membrane
   glycerol [extracellular space] ⇌ glycerol [cytoplasm]

137. NODe
   nitric oxide [cytoplasm] ⇌ nitric oxide [extracellular space]

138. diffusion of putriscine into the endothelial cells
   1,4-butanediammonium [extracellular space] ⇌ 1,4-butanediammonium [cytoplasm]
   Evidence: PMID 11564949, 9505881
   Note: putriscine uptake by the cells via passive diffusion, reported to be more rapid at the basolateral side.

139. uptake of Rtotal by enterocytes
   ATP(4-) [cytoplasm] + coenzyme A(4-) [cytoplasm] + fatty acid anion [extracellular space] + 4 H+ [cytoplasm] → AMP(2-) [cytoplasm] + diphosphate(3-) [cytoplasm] + fatty acyl-CoA [cytoplasm]
   Evidence: PMID 12856180, 10518211, 20086080, 2009
   Note: major intestinal fatty acid transport protein, may also act in co-ordination with acyl co-A synthetase. The transport is ATP driven, further the transporter itself has fatty acid activating enzymic properties (PMID: 12856180).

140. Exit of sulfocysteine into extra-cellular space
   S-sulfo-L-cysteine [cytoplasm] ⇌ S-sulfo-L-cysteine [extracellular space]
   Evidence: PMID 2621485
   Note: sulfocysteine is exfreted in urine

141. Transport of 3-methyl-2-oxobutanoate
   3-methyl-2-oxobutanoate [extracellular space] ⇌ 3-methyl-2-oxobutanoate [cytoplasm]

142. Transport of 3-methyl-2-oxopentanoate
   3-methyl-2-oxovalerate [extracellular space] ⇌ 3-methyl-2-oxovalerate [cytoplasm]

143. Transport of 4-methyl-2-oxopentanoate
   4-methyl-2-oxopentanoate [extracellular space] ⇌ 4-methyl-2-oxopentanoate [cytoplasm]

144. Transport of 5-amino-1-(5-phospho-D-ribosyl)imidazole-4-carboxamide(2-)
   5-amino-1-(5-phospho-D-ribosyl)imidazole-4-carboxamide(2-) [extracellular space] ⇌ 5-amino-1-(5-phospho-D-ribosyl)imidazole-4-carboxamide(2-) [cytoplasm]

145. Transport of N-carbamoyl-L-aspartate
   N-carbamoyl-L-aspartate(2-) [extracellular space] ⇌ N-carbamoyl-L-aspartate(2-) [cytoplasm]

146. glycerol 3-phosphate transport
   sn-glycerol 3-phosphate(2-) [extracellular space] ⇌ sn-glycerol 3-phosphate(2-) [cytoplasm]

147. Thiamine transport in via proton  antiport
   H+ [cytoplasm] + thiamine(1+) [extracellular space] ⇌ H+ [extracellular space] + thiamine(1+) [cytoplasm]
   Genes: SLC19A2 or SLC19A3

148. thiamine exit from the neterocytes
   H2O [cytoplasm] + ATP(4-) [cytoplasm] + thiamine(1+) [cytoplasm] → ADP(3-) [cytoplasm] + H+ [cytoplasm] + phosphate [cytoplasm] + thiamine(1+) [extracellular space]
   Evidence: PMID 12645798, 10964259, 8254515
   Note: thiamine exit from the enterocytes, depends on sodium and energy mediated by Na/K ATPase. Thiamine exit is directly coupled to ATP hydrolysis (PMID: 12645798).

Genes: ACP1, ALPI, SLC18A1, SLC18A2, SLC18A3, SLC29A1, SLC29A2, SLC28A1, SLC28A2, SLC28A3, SLC3A2, SLC7A10, SLC38A3, SLC38A5, SLC5A7, SLC22A2, SLC22A5, SLC13A2, SLC26A4, SLC26A6, SLC6A2, SLC6A3, SLC22A3, SLC2A1, SLC2A2, SLC2A3, SLC2A10, SLC2A8, SLC5A1, SLC5A2, SLC5A9, SLC5A10, SLC6A12, SLC38A4, SLC2A13, SLC5A3, SLC12A4, SLC12A6, SLC12A7, SLC12A5, SLC5A8, SLC6A14, SLC7A1, SLC7A2, SLC7A3, ATP1A4, ATP1B1, ATP1B4, ATP1A1, ATP1B2, ATP1B3, ATP1A2, ATP1A3, SLC9A1, SLC9A2, SLC9A3, SLC9A4, SLC9A5, SLC3A1, SLC7A7, SLC13A4, SLC6A4, SLC22A1, SLC19A1, SLC19A2, SLC19A3, ABCA1, SLC7A9, SLC17A1, SLCO1B1, SLCO1A2, SLC13A5, SLC6A5, SLC5A11, SLC6A7, SLC4A4, SLC22A7